Energy Production and Conversion in an organism or community that the file does not name
Subsystem of SRR9220299.asm1 (Gibbons-Lab/2021_microbiome_course_data), a genome-scale metabolic model of an organism or community that the file does not name. It holds 3 reactions and 2 genes.
The model file names no subsystems; reactions are grouped by the subsystem or pathway that their identifiers have in BiGG, VMH, KEGG or MetaCyc, so a group may be only a fragment of its pathway.

reaction | equation | compartment | EC | gene rule | PMID
GAPD_1: Glyceraldehyde-3-phosphate dehydrogenase | Glyceraldehyde 3-phosphate + NAD+ + Phosphate → 3-Phospho-D-glyceroyl phosphate + NADH + H+ | cytosol | - | k141_205_81 | -
POX3: Pyruvate:menaquinone oxidoreductase | H2O + Menaquinone 7 + Pyruvate → Acetate + CO2 + Menaquinol 7 | cytosol | - | k141_12_2 | -
RBK_Dr_1: D-ribulokinase (reversible) | ATP + D-Ribulose → ADP + D-Ribulose 5-phosphate + H+ | cytosol | - | - | -

Genes: k141_205_81, k141_12_2